Sulfur metabolism in an organism or community that the file does not name
Subsystem of SRR9275106.asm1 (Gibbons-Lab/2021_microbiome_course_data), a genome-scale metabolic model of an organism or community that the file does not name. It holds 4 reactions.
The model file names no subsystems; reactions are grouped by the subsystem or pathway that their identifiers have in BiGG, VMH, KEGG or MetaCyc, so a group may be only a fragment of its pathway.

reaction | equation | compartment | EC | gene rule | PMID
FMNH2 dependent monooxygenase | Reduced FMN + O2 + Taurine => Aminoacetaldehyde + FMN C17H19N4O9P + H2O + H+ + Sulfite | cytosol | - | - | -
Aminoacetaldehyde oxidation | Aminoacetaldehyde + H2O + NAD+ <=> Glycine + 2 H+ + NADH | cytosol | - | - | -
Metanesulfonate reductase  NADPH2 | Methanethiol + 3 H2O + 3 NADP+ <=> 4 H+ + Methanesulfonate + 3 NADPH | cytosol | 1.8.2.2 | - | -
PAPSSH | 2 H+ + Adenosine 3',5'-bisphosphate + Sulfate <=> H2O + 3'-Phosphoadenylyl sulfate | cytosol | 3.6.2.2 | - | -